Pentose phosphate pathway in an organism or community that the file does not name
Subsystem of CA2 (SystemsBioinformatics/pub-data), a genome-scale metabolic model of an organism or community that the file does not name. It holds 7 reactions and 6 genes.
The model file names no subsystems; reactions are grouped by the subsystem or pathway that their identifiers have in BiGG, VMH, KEGG or MetaCyc, so a group may be only a fragment of its pathway.

- Sedoheptulose 1,7-bisphosphate ⇌ Dihydroxyacetone phosphate + D-Erythrose 4-phosphate in the cytosol. Sedoheptulose 1,7-bisphosphate D-glyceraldehyde-3-phosphate-lyase (EC 4.1.2.13), encoded by BP1519. BioCyc: META:SEDOBISALDOL-RXN
BioPath Reaction: RXN00156
MetaNetX (MNX) Equation: MNXR2186
RHEA: 30167;30168;30169;30170
KEGG Reaction: R01829
- Glyceraldehyde 3-phosphate + Sedoheptulose 7-phosphate ⇌ D-Fructose 6-phosphate + D-Erythrose 4-phosphate in the cytosol. Transaldolase (EC 2.2.1.2), encoded by BP1451. MetaNetX (MNX) Equation: MNXR84303
KEGG Reaction: R08575
- D-Erythrose 4-phosphate + D-Xylulose 5-phosphate ⇌ D-Fructose 6-phosphate + Glyceraldehyde 3-phosphate in the cytosol. Transketolase (EC 2.2.1.1), encoded by BP0999. MetaNetX (MNX) Equation: MNXR84331
KEGG Reaction: R01067
- Alpha-D-Ribose 5-phosphate + D-Xylulose 5-phosphate ⇌ Glyceraldehyde 3-phosphate + Sedoheptulose 7-phosphate in the cytosol. Transketolase (EC 2.2.1.1), encoded by BP0999. BioPath Reaction: RXN01131
MetaNetX (MNX) Equation: MNXR69977
- D-Glucose 6-phosphate ⇌ Beta D glucose 6 phosphate in the cytosol. Glucose 6 phosphate isomerase (EC 5.3.1.9), encoded by BP3142. MetaNetX (MNX) Equation: MNXR69084
- Alpha-D-Ribose 5-phosphate ⇌ D-Ribulose 5-phosphate in the cytosol. Ribose-5-phosphate isomerase (EC 5.3.1.6), encoded by BP2339. BioPath Reaction: RXN00196
MetaNetX (MNX) Equation: MNXR69867
- D-Ribulose 5-phosphate ⇌ D-Xylulose 5-phosphate in the cytosol. Ribulose 5-phosphate 3-epimerase (EC 5.1.3.1), encoded by BP3266. BioCyc: META:RIBULP3EPIM-RXN
BioPath Reaction: RXN00191
MetaNetX (MNX) Equation: MNXR4653
KEGG Reaction: R01529
RHEA: 13677;13678;13679;13680
UniPathway Reaction: UCR01529;UER00411